GCA_051201525.1 (dienerlab/2026_strain_course): 2-deoxy-D-ribose degradation II
Organism: an organism or community that the file does not name
21 reactions and 3 genes.

- CoA + 3-Oxoadipyl-CoA -> Acetyl-CoA + Succinyl-CoA in the cytosol. Succinyl-CoA:acetyl-CoA C-acyltransferase (EC 2.3.1.16, 2.3.1.9), encoded by CP170812_1_1181.
- 2 Acetyl-CoA <-> CoA + Acetoacetyl-CoA in the cytosol. Acetyl-CoA:acetyl-CoA C-acetyltransferase (EC 2.3.1.16, 2.3.1.9), encoded by CP170812_1_1181.
- Acetyl-CoA + Propionyl-CoA <-> CoA + 2-Methylacetoacetyl-CoA in the cytosol. acetyl-CoA:propanoyl-CoA 2-C-acetyltransferase (EC 2.3.1.16, 2.3.1.9), encoded by CP170812_1_1181.
- Acetyl-CoA + Butyryl-CoA <-> CoA + 3-Oxohexanoyl-CoA in the cytosol. butanoyl-CoA:acetyl-CoA C-butanoyltransferase (EC 2.3.1.16, 2.3.1.9), encoded by CP170812_1_1181.
- Acetyl-CoA + Octanoyl-CoA <-> CoA + 3-Oxodecanoyl-CoA in the cytosol. Octanoyl-CoA:acetyl-CoA C-acyltransferase (EC 2.3.1.16, 2.3.1.9), encoded by CP170812_1_1181.
- Acetyl-CoA + Myristoyl-CoA <-> CoA + 3-Oxopalmitoyl-CoA in the cytosol. myristoyl-CoA:acetylCoA C-myristoyltransferase (EC 2.3.1.16, 2.3.1.9), encoded by CP170812_1_1181.
- Acetyl-CoA + Decanoyl-CoA <-> CoA + 3-Oxododecanoyl-CoA in the cytosol. Decanoyl-CoA:acetyl-CoA C-acyltransferase (EC 2.3.1.16, 2.3.1.9), encoded by CP170812_1_1181.
- Acetyl-CoA + Hexanoyl-CoA <-> CoA + 3-Oxooctanoyl-CoA in the cytosol. Hexanoyl-CoA:acetyl-CoA C-acyltransferase (EC 2.3.1.16, 2.3.1.9), encoded by CP170812_1_1181.
- CoA + Benzoyl acetyl-CoA <-> H+ + Acetyl-CoA + Benzoyl-CoA in the cytosol. rxn03796 (EC 2.3.1.16, 2.3.1.9), encoded by CP170812_1_1181.
- Acetyl-CoA + Acyl-CoA <-> CoA + 3-Oxoacyl-CoA in the cytosol. Acyl-CoA:acetyl-CoA C-acyltransferase (EC 2.3.1.16, 2.3.1.9), encoded by CP170812_1_1181.
- Acetyl-CoA + Lauroyl-CoA <-> CoA + 3-Oxotetradecanoyl-CoA in the cytosol. Lauroyl-CoA:acetyl-CoA C-acyltransferase (EC 2.3.1.16, 2.3.1.9), encoded by CP170812_1_1181.
- Acetyl-CoA + OPC6-CoA <-> CoA + 3-Oxo-OPC8-CoA in the cytosol. rxn07681 (EC 2.3.1.16, 2.3.1.9), encoded by CP170812_1_1181.
- Acetyl-CoA + OPC4-CoA <-> CoA + 3-Oxo-OPC6-CoA in the cytosol. rxn07685 (EC 2.3.1.16, 2.3.1.9), encoded by CP170812_1_1181.
- Acetyl-CoA + (+)-7-Isojasmonic acid CoA <-> CoA + 3-Oxo-OPC4-CoA in the cytosol. rxn07689 (EC 2.3.1.16, 2.3.1.9), encoded by CP170812_1_1181.
- Acetyl-CoA + (4Z,7Z,10Z,13Z,16Z,19Z)-Docosahexaenoyl-CoA <-> CoA + (6Z,9Z,12Z,15Z,18Z,21Z)-3-Oxotetracosahexa-6,9,12,15,18,21-enoyl-CoA in the cytosol. rxn07727 (EC 2.3.1.16, 2.3.1.9), encoded by CP170812_1_1181.
- Acetyl-CoA + (4Z,7Z,10Z,13Z,16Z)-Docosapentaenoyl-CoA <-> CoA + (6Z,9Z,12Z,15Z,18Z)-3-Oxotetracosapenta-6,9,12,15,18-enoyl-CoA in the cytosol. rxn07743 (EC 2.3.1.16, 2.3.1.9), encoded by CP170812_1_1181.
- CoA + 7-Methyl-3-oxo-6-octenoyl-CoA <-> Acetyl-CoA + 5-Methylhex-4-enoyl-CoA in the cytosol. 7-methyl-3-oxo-6-octenoyl-CoA:acetyl-CoA C-acyltransferase (EC 2.3.1.16, 2.3.1.9), encoded by CP170812_1_1181.
- CoA + 5-Methyl-3-oxo-4-hexenoyl-CoA <-> H+ + Acetyl-CoA + Dimethylacryloyl-CoA in the cytosol. 3-methylcrotonyl-CoA:acetyl-CoA C-acyltransferase (EC 2.3.1.16, 2.3.1.9), encoded by CP170812_1_1181.
- CoA + 3alpha,7alpha-Dihydroxy-5beta-24-oxocholestanoyl-CoA -> Propionyl-CoA + Chenodeoxyglycocholoyl-CoA in the cytosol. acetyl-CoA C-acyltransferase, putative / 3-ketoacyl-CoA thiolase, putative (EC 2.3.1.16, 2.3.1.9), encoded by CP170812_1_1181.
- ATP + Glycerate -> H+ + ADP + 2-Phospho-D-glycerate in the cytosol. ATP:(R)-glycerate 2-phosphotransferase (EC 2.7.1.165), encoded by CP170812_1_236 or CP170812_1_966.
- CoA + 3-Oxostearoyl-CoA -> H+ + Acetyl-CoA + Palmitoyl-CoA in the cytosol. 3-ketoacyl-CoA thiolase (EC 2.3.1.16, 2.3.1.9), encoded by CP170812_1_1181.

Genes: CP170812_1_1181, CP170812_1_236, CP170812_1_966